Model Exported from COBRA Toolbox (hongzhonglu/yeast_GEM_multi_omics_analysis): Pentose phosphate pathway
Organism: Saccharomyces cerevisiae S288C
13 reactions and 19 genes.

1. phosphoglucomutase (r_0888)
   D-glucose 6-phosphate <-> D-glucose 1-phosphate  (cytoplasm)
   Genes: PGM2 or PGM1

2. phosphopentomutase (r_0907)
   alpha-D-ribose 1-phosphate(2-) <-> ribose-5-phosphate  (cytoplasm)
   Genes: PGM1 or PGM2 or PRM15

3. phosphoribosylpyrophosphate synthetase (r_0916)
   ATP + ribose-5-phosphate -> AMP + H+ + PRPP  (cytoplasm)
   Genes: (PRS1 and PRS2) or (PRS1 and PRS3) or (PRS1 and PRS4) or (PRS2 and PRS5) or (PRS4 and PRS5)

4. ribose-5-phosphate isomerase (r_0982)
   D-ribulose 5-phosphate <-> ribose-5-phosphate  (cytoplasm)
   Genes: RKI1

5. transketolase 1 (r_1049)
   D-xylulose 5-phosphate + ribose-5-phosphate <-> glyceraldehyde 3-phosphate + sedoheptulose 7-phosphate  (cytoplasm)
   Genes: TKL2 or TKL1

6. transaldolase (r_1048)
   glyceraldehyde 3-phosphate + sedoheptulose 7-phosphate <-> D-erythrose 4-phosphate + D-fructose 6-phosphate  (cytoplasm)
   Genes: NQM1 or TAL1

7. transketolase 2 (r_1050)
   D-erythrose 4-phosphate + D-xylulose 5-phosphate <-> D-fructose 6-phosphate + glyceraldehyde 3-phosphate  (cytoplasm)
   Genes: TKL2 or TKL1

8. D-Gluconate:NADP+ 5-oxidoreductase (r_4384)
   H+ + NADPH + 5-dehydro-D-gluconate -> NADP(+) + D-gluconate  (cytoplasm)

9. glucose 6-phosphate dehydrogenase (r_0466)
   D-glucose 6-phosphate + NADP(+) -> 6-O-phosphono-D-glucono-1,5-lactone + H+ + NADPH  (cytoplasm)
   Genes: ZWF1

10. 6-phosphogluconolactonase (r_0091)
   6-O-phosphono-D-glucono-1,5-lactone + H2O -> 6-phospho-D-gluconate + H+  (cytoplasm)
   Genes: SOL4 or SOL3

11. phosphogluconate dehydrogenase (r_0889)
   6-phospho-D-gluconate + NADP(+) -> CO2 + D-ribulose 5-phosphate + NADPH  (cytoplasm)
   Genes: GND2 or GND1

12. ribulose 5-phosphate 3-epimerase (r_0984)
   D-ribulose 5-phosphate <-> D-xylulose 5-phosphate  (cytoplasm)
   Genes: RPE1

13. 6-phosphogluconate phosphatase (r_4567)
   6-phospho-D-gluconate + H2O -> phosphate + D-gluconate  (cytoplasm)
   Note: metabolites observed in metabolomics data (PR #156) | model.S(610,3928) curated (PR #222)